# Nucleotide metabolism - Mucilaginibacter jinjuensis
KEGG pathway mjj01232
Organism: Mucilaginibacter jinjuensis (Prokaryotes > Bacteria > Bacteroidota > Mucilaginibacter)
The steps and any description are KEGG's general ones. This genome's genes are matched to them by orthology.
Class: Pathway map

## Deoxyribonucleotide biosynthesis, ADP/GDP/CDP/UDP => dATP/dGTP/dCTP/dUTP (module M00053, complete in this genome)
1. ADP => dADP. dADP + Thioredoxin disulfide + H2O <=> Thioredoxin + ADP (R02017, EC 1.17.4.1). Catalysed by ribonucleoside-diphosphate reductase alpha chain: PQO05_14495; ribonucleoside-diphosphate reductase beta chain: PQO05_14490.
2. dADP <=> dATP. ATP + dADP <=> ADP + dATP (R01137, EC 2.7.4.6). Catalysed by nucleoside-diphosphate kinase: PQO05_23950.
3. New starting compound: GDP => dGDP. dGDP + Thioredoxin disulfide + H2O <=> GDP + Thioredoxin (R02019, EC 1.17.4.1). Catalysed by ribonucleoside-diphosphate reductase alpha chain: PQO05_14495; ribonucleoside-diphosphate reductase beta chain: PQO05_14490.
4. dGDP <=> dGTP. ATP + dGDP <=> ADP + dGTP (R01857, EC 2.7.4.6). Catalysed by nucleoside-diphosphate kinase: PQO05_23950.
5. New starting compound: CDP => dCDP. dCDP + Thioredoxin disulfide + H2O <=> Thioredoxin + CDP (R02024, EC 1.17.4.1). Catalysed by ribonucleoside-diphosphate reductase alpha chain: PQO05_14495; ribonucleoside-diphosphate reductase beta chain: PQO05_14490.
6. dCDP <=> dCTP. ATP + dCDP <=> ADP + dCTP (R02326, EC 2.7.4.6). Catalysed by nucleoside-diphosphate kinase: PQO05_23950.
7. New starting compound: UDP <=> dUDP. dUDP + Thioredoxin disulfide + H2O <=> Thioredoxin + UDP (R02018, EC 1.17.4.1). Catalysed by ribonucleoside-diphosphate reductase alpha chain: PQO05_14495; ribonucleoside-diphosphate reductase beta chain: PQO05_14490.
8. dUDP <=> dUTP. ATP + dUDP <=> ADP + dUTP (R02331, EC 2.7.4.6). Catalysed by nucleoside-diphosphate kinase: PQO05_23950.

## Guanine ribonucleotide biosynthesis, IMP => GDP,GTP (module M00050, complete in this genome)
1. IMP => Xanthosine 5'-phosphate. IMP + NAD+ + H2O <=> Xanthosine 5'-phosphate + NADH + H+ (R01130, EC 1.1.1.205). Catalysed by IMP dehydrogenase: guaB (PQO05_12390).
2. Xanthosine 5'-phosphate => GMP. ATP + Xanthosine 5'-phosphate + Ammonia <=> AMP + Diphosphate + GMP (R01230, EC 6.3.5.2). Catalysed by GMP synthase (glutamine-hydrolysing): guaA (PQO05_06625). Alternatively: ATP + Xanthosine 5'-phosphate + L-Glutamine + H2O <=> AMP + Diphosphate + GMP + L-Glutamate (R01231, EC 6.3.5.2). Catalysed by GMP synthase (glutamine-hydrolysing): guaA.
3. GMP <=> GDP. ATP + GMP <=> ADP + GDP (R00332, EC 2.7.4.8). Catalysed by guanylate kinase: gmk (PQO05_01990).
4. GDP <=> GTP. ATP + GDP <=> ADP + GTP (R00330, EC 2.7.4.6). Catalysed by nucleoside-diphosphate kinase: PQO05_23950.

## Pyrimidine ribonucleotide biosynthesis, UMP => UDP/UTP,CDP/CTP (module M00052, complete in this genome)
1. UMP <=> UDP. ATP + UMP <=> ADP + UDP (R00158, EC 2.7.4.22). Catalysed by uridylate kinase: pyrH (PQO05_02090).
2. UDP <=> UTP. ATP + UDP <=> ADP + UTP (R00156, EC 2.7.4.6). Catalysed by nucleoside-diphosphate kinase: PQO05_23950.
3. UTP => CTP. ATP + UTP + Ammonia <=> ADP + Orthophosphate + CTP (R00571, EC 6.3.4.2). Catalysed by CTP synthase: PQO05_19620. Alternatively: ATP + UTP + L-Glutamine + H2O <=> ADP + Orthophosphate + CTP + L-Glutamate (R00573, EC 6.3.4.2). Catalysed by CTP synthase: PQO05_19620.
4. CTP <=> CDP. ATP + CDP <=> ADP + CTP (R00570, EC 2.7.4.6). Catalysed by nucleoside-diphosphate kinase: PQO05_23950.

## Adenine ribonucleotide biosynthesis, IMP => ADP,ATP (module M00049, complete in this genome)
1. IMP => N6-(1,2-Dicarboxyethyl)-AMP. GTP + IMP + L-Aspartate <=> GDP + Orthophosphate + N6-(1,2-Dicarboxyethyl)-AMP (R01135, EC 6.3.4.4). Catalysed by adenylosuccinate synthase: PQO05_08525.
2. N6-(1,2-Dicarboxyethyl)-AMP => AMP. N6-(1,2-Dicarboxyethyl)-AMP <=> Fumarate + AMP (R01083, EC 4.3.2.2). Catalysed by adenylosuccinate lyase: purB (PQO05_16230).
3. AMP <=> ADP. ATP + AMP <=> 2 ADP (R00127, EC 2.7.4.3). Catalysed by adenylate kinase: PQO05_21490.
4. ADP <=> ATP. ATP + NDP <=> ADP + Nucleoside triphosphate (R00331, EC 2.7.4.6). Catalysed by nucleoside-diphosphate kinase: PQO05_23950.

## Guanine ribonucleotide degradation, GMP => Urate (module M00959, complete in this genome)
1. GMP => Guanosine. GMP + H2O <=> Guanosine + Orthophosphate (R01227, EC 3.1.3.5). Catalysed by 5'-nucleotidase: PQO05_16570; 5'/3'-nucleotidase: surE (PQO05_22125).
2. Guanosine <=> Guanine. Guanosine + Orthophosphate <=> Guanine + alpha-D-Ribose 1-phosphate (R02147, EC 2.4.2.1). Catalysed by purine-nucleoside phosphorylase: PQO05_03830; purine/pyrimidine-nucleoside phosphorylase: PQO05_12260.
3. Guanine => Xanthine. Guanine + H2O <=> Xanthine + Ammonia (R01676, EC 3.5.4.3). Catalysed by guanine deaminase: PQO05_08170.
4. Xanthine => Urate. Xanthine + NAD+ + H2O <=> Urate + NADH + H+ (R02103, EC 1.17.1.4). Catalysed by xanthine dehydrogenase YagR molybdenum-binding subunit: PQO05_10235, PQO05_18275; xanthine dehydrogenase YagS FAD-binding subunit: PQO05_10230, PQO05_18280; xanthine dehydrogenase YagT iron-sulfur-binding subunit: PQO05_10225, PQO05_18285.

## Pyrimidine deoxyribonucleotide biosynthesis, UDP => dTTP (module M00938, partly present)
1. UDP <=> dUDP. Reaction R02018 (PQO05_14495, PQO05_14490), as in step 7 of module M00053.
2. dUDP <=> dUTP. Reaction R02331 (PQO05_23950), as in step 8 of module M00053.
3. dUTP => dUMP. dUTP + H2O <=> dUMP + Diphosphate (R02100, EC 3.6.1.23). Catalysed by dUTP diphosphatase: dut (PQO05_02665).
4. dUMP => dTMP. dUMP + 5,10-Methylenetetrahydrofolate <=> Dihydrofolate + dTMP (R02101, EC 2.1.1.45). Catalysed by thymidylate synthase: PQO05_09335.
5. dTMP => dTDP. Reaction R02094. No gene is listed for this step.
6. dTDP <=> dTTP. ATP + dTDP <=> ADP + dTTP (R02093, EC 2.7.4.6). Catalysed by nucleoside-diphosphate kinase: PQO05_23950.

## Adenine ribonucleotide degradation, AMP => Urate (module M00958, partly present)
1. AMP => IMP. Reaction R00181. No gene is listed for this step.
2. IMP => Inosine. IMP + H2O <=> Inosine + Orthophosphate (R01126, EC 3.1.3.5). Catalysed by 5'-nucleotidase: PQO05_16570; 5'/3'-nucleotidase: surE.
3. From the substrate of step 1: AMP => Adenosine. AMP + H2O <=> Adenosine + Orthophosphate (R00183, EC 3.1.3.5). Catalysed by 5'-nucleotidase: PQO05_16570; 5'/3'-nucleotidase: surE.
4. Adenosine => Inosine. Reaction R01560. No gene is listed for this step.
5. Inosine <=> Hypoxanthine. Inosine + Orthophosphate <=> Hypoxanthine + alpha-D-Ribose 1-phosphate (R01863, EC 2.4.2.1). Catalysed by purine-nucleoside phosphorylase: PQO05_03830; purine/pyrimidine-nucleoside phosphorylase: PQO05_12260.
6. Hypoxanthine => Xanthine. Hypoxanthine + NAD+ + H2O <=> Xanthine + NADH + H+ (R01768, EC 1.17.1.4). Catalysed by xanthine dehydrogenase YagR molybdenum-binding subunit: PQO05_10235, PQO05_18275; xanthine dehydrogenase YagS FAD-binding subunit: PQO05_10230, PQO05_18280; xanthine dehydrogenase YagT iron-sulfur-binding subunit: PQO05_10225, PQO05_18285.
7. Xanthine => Urate. Reaction R02103 (PQO05_10235, PQO05_18275, PQO05_10230, PQO05_18280, PQO05_10225, PQO05_18285), as in step 4 of module M00959.

## Further reactions
  AMP => Adenine. AMP + H2O <=> Adenine + D-Ribose 5-phosphate (R00182, EC 3.2.2.4). Catalysed by AMP nucleosidase: PQO05_19480.
  Adenine <=> AMP. AMP + Diphosphate <=> Adenine + 5-Phospho-alpha-D-ribose 1-diphosphate (R00190, EC 2.4.2.7). Catalysed by adenine phosphoribosyltransferase: PQO05_07665.
  Adenine => Hypoxanthine. Adenine + H2O <=> Hypoxanthine + Ammonia (R01244, EC 3.5.4.2). Catalysed by adenine deaminase: ade (PQO05_12870).
  Hypoxanthine => IMP. IMP + Diphosphate <=> Hypoxanthine + 5-Phospho-alpha-D-ribose 1-diphosphate (R01132, EC 2.4.2.8). Catalysed by hypoxanthine phosphoribosyltransferase: hpt (PQO05_26450).
  dGTP => Deoxyguanosine. dGTP + H2O <=> Deoxyguanosine + Triphosphate (R01856, EC 3.1.5.1). Catalysed by dGTPase: PQO05_19430.
  dGMP => Deoxyguanosine. dGMP + H2O <=> Deoxyguanosine + Orthophosphate (R01968, EC 3.1.3.5). Catalysed by 5'-nucleotidase: PQO05_16570; 5'/3'-nucleotidase: surE.
  Deoxyguanosine <=> Guanine. Deoxyguanosine + Orthophosphate <=> Guanine + 2-Deoxy-D-ribose 1-phosphate (R01969, EC 2.4.2.1). Catalysed by purine-nucleoside phosphorylase: PQO05_03830.
  Guanine => GMP. GMP + Diphosphate <=> Guanine + 5-Phospho-alpha-D-ribose 1-diphosphate (R01229, EC 2.4.2.8). Catalysed by hypoxanthine phosphoribosyltransferase: hpt.
  dGMP <=> dGDP. ATP + dGMP <=> ADP + dGDP (R02090, EC 2.7.4.8). Catalysed by guanylate kinase: gmk.
  Uracil => UMP. UMP + Diphosphate <=> Uracil + 5-Phospho-alpha-D-ribose 1-diphosphate (R00966, EC 2.4.2.9). Catalysed by pyrimidine operon attenuation protein / uracil phosphoribosyltransferase: pyrR (PQO05_20890), PQO05_23550.
  UMP => Uridine. UMP + H2O <=> Uridine + Orthophosphate (R00963, EC 3.1.3.5). Catalysed by 5'-nucleotidase: PQO05_16570; 5'/3'-nucleotidase: surE.
  Uridine => UMP. ATP + Uridine <=> ADP + UMP (R00964, EC 2.7.1.48). Catalysed by uridine kinase: PQO05_15740.
  Uridine => UMP. GTP + Uridine <=> GDP + UMP (R00968, EC 2.7.1.48). Catalysed by uridine kinase: PQO05_15740.
  Uridine <=> Uracil. Uridine + Orthophosphate <=> Uracil + alpha-D-Ribose 1-phosphate (R01876, EC 2.4.2.2, 2.4.2.3). Catalysed by uridine phosphorylase: PQO05_14105; purine/pyrimidine-nucleoside phosphorylase: PQO05_12260.
  CMP => Cytidine. CMP + H2O <=> Cytidine + Orthophosphate (R00511, EC 3.1.3.5). Catalysed by 5'-nucleotidase: PQO05_16570; 5'/3'-nucleotidase: surE.
  Cytidine => CMP. ATP + Cytidine <=> ADP + CMP (R00513, EC 2.7.1.48). Catalysed by uridine kinase: PQO05_15740.
  CMP <=> CDP. ATP + CMP <=> ADP + CDP (R00512, EC 2.7.4.25). Catalysed by CMP/dCMP kinase: cmk (PQO05_08470).
  Cytidine => CMP. GTP + Cytidine <=> GDP + CMP (R00517, EC 2.7.1.48). Catalysed by uridine kinase: PQO05_15740.
  Cytidine => Uridine. Cytidine + H2O <=> Uridine + Ammonia (R01878, EC 3.5.4.5). Catalysed by cytidine deaminase: PQO05_21915.
  Cytidine <=> Cytosine. Cytidine + Orthophosphate <=> Cytosine + alpha-D-Ribose 1-phosphate (R02296, EC 2.4.2.2). Catalysed by purine/pyrimidine-nucleoside phosphorylase: PQO05_12260.
  dCMP => dUMP. dCMP + H2O <=> dUMP + Ammonia (R01663, EC 3.5.4.12). Catalysed by dCMP deaminase: PQO05_08465.
  dUMP => Deoxyuridine. dUMP + H2O <=> Deoxyuridine + Orthophosphate (R02102, EC 3.1.3.5). Catalysed by 5'-nucleotidase: PQO05_16570; 5'/3'-nucleotidase: surE.
  Deoxyuridine => dUMP. ATP + Deoxyuridine <=> ADP + dUMP (R02099, EC 2.7.1.21). Catalysed by thymidine kinase: PQO05_04255.
  dCMP => Deoxycytidine. dCMP + H2O <=> Deoxycytidine + Orthophosphate (R01664, EC 3.1.3.5). Catalysed by 5'-nucleotidase: PQO05_16570; 5'/3'-nucleotidase: surE.
  Deoxycytidine => dCMP. ATP + Deoxycytidine <=> ADP + dCMP (R01666, EC 2.7.1.74). Catalysed by deoxyadenosine/deoxycytidine kinase: PQO05_19600.
  dCMP <=> dCDP. ATP + dCMP <=> ADP + dCDP (R01665, EC 2.7.4.25). Catalysed by CMP/dCMP kinase: cmk.
  Deoxycytidine => Deoxyuridine. Deoxycytidine + H2O <=> Deoxyuridine + Ammonia (R02485, EC 3.5.4.5). Catalysed by cytidine deaminase: PQO05_21915.
  dCTP => dUTP. dCTP + H2O <=> dUTP + Ammonia (R02325, EC 3.5.4.13). Catalysed by dCTP deaminase: dcd (PQO05_02800).
  dTMP => Thymidine. dTMP + H2O <=> Thymidine + Orthophosphate (R01569, EC 3.1.3.5). Catalysed by 5'-nucleotidase: PQO05_16570; 5'/3'-nucleotidase: surE.
  Thymidine => dTMP. ATP + Thymidine <=> ADP + dTMP (R01567, EC 2.7.1.21). Catalysed by thymidine kinase: PQO05_04255.
  Thymidine <=> Thymine. Thymidine + Orthophosphate <=> Thymine + 2-Deoxy-D-ribose 1-phosphate (R01570, EC 2.4.2.2). Catalysed by purine/pyrimidine-nucleoside phosphorylase: PQO05_12260.
  dTTP => dTMP. dTTP + H2O <=> dTMP + Diphosphate (R11323, EC 3.6.1.-). Catalysed by nucleoside triphosphate pyrophosphatase: PQO05_18650.
  Adenosine <=> Adenine. Adenosine + Orthophosphate <=> Adenine + alpha-D-Ribose 1-phosphate (R01561, EC 2.4.2.1). Catalysed by purine-nucleoside phosphorylase: PQO05_03830; purine/pyrimidine-nucleoside phosphorylase: PQO05_12260.
  Xanthine => Xanthosine 5'-phosphate. Xanthosine 5'-phosphate + Diphosphate <=> Xanthine + 5-Phospho-alpha-D-ribose 1-diphosphate (R02142, EC 2.4.2.8). Catalysed by hypoxanthine phosphoribosyltransferase: hpt.
  Xanthosine 5'-phosphate => Xanthosine. Xanthosine 5'-phosphate + H2O <=> Xanthosine + Orthophosphate (R02719, EC 3.1.3.5). Catalysed by 5'-nucleotidase: PQO05_16570; 5'/3'-nucleotidase: surE.
  Xanthosine <=> Xanthine. Xanthosine + Orthophosphate <=> Xanthine + alpha-D-Ribose 1-phosphate (R02297, EC 2.4.2.1). Catalysed by purine-nucleoside phosphorylase: PQO05_03830; purine/pyrimidine-nucleoside phosphorylase: PQO05_12260.
  UTP => UMP. UTP + H2O <=> UMP + Diphosphate (R00662, EC 3.6.1.-). Catalysed by nucleoside triphosphate pyrophosphatase: PQO05_18650.
  CTP => CMP. CTP + H2O <=> CMP + Diphosphate (R00515, EC 3.6.1.-). Catalysed by nucleoside triphosphate pyrophosphatase: PQO05_18650.
  XTP => Xanthosine 5'-phosphate. XTP + H2O <=> Xanthosine 5'-phosphate + Diphosphate (R02720, EC 3.6.1.66). Catalysed by XTP/dITP diphosphohydrolase: PQO05_24155.
  dIDP <=> dITP. ATP + dIDP <=> ADP + dITP (R03530, EC 2.7.4.6). Catalysed by nucleoside-diphosphate kinase: PQO05_23950.
  dITP => 2'-Deoxyinosine 5'-phosphate. dITP + H2O <=> 2'-Deoxyinosine 5'-phosphate + Diphosphate (R03531, EC 3.6.1.66). Catalysed by XTP/dITP diphosphohydrolase: PQO05_24155.
  2'-Deoxyinosine 5'-phosphate => Deoxyinosine. 2'-Deoxyinosine 5'-phosphate + H2O <=> Deoxyinosine + Orthophosphate (R12958, EC 3.1.3.5). Catalysed by 5'-nucleotidase: PQO05_16570; 5'/3'-nucleotidase: surE.
  Deoxyinosine <=> Hypoxanthine. Deoxyinosine + Orthophosphate <=> Hypoxanthine + 2-Deoxy-D-ribose 1-phosphate (R02748, EC 2.4.2.1). Catalysed by purine-nucleoside phosphorylase: PQO05_03830.
  IDP <=> ITP. ATP + IDP <=> ADP + ITP (R00722, EC 2.7.4.6). Catalysed by nucleoside-diphosphate kinase: PQO05_23950.
  dAMP <=> dADP. ATP + dAMP <=> ADP + dADP (R01547, EC 2.7.4.3). Catalysed by adenylate kinase: PQO05_21490.
  dAMP => Deoxyadenosine. dAMP + H2O <=> Deoxyadenosine + Orthophosphate (R02088, EC 3.1.3.5). Catalysed by 5'-nucleotidase: PQO05_16570; 5'/3'-nucleotidase: surE.
  Deoxyadenosine => dAMP. ATP + Deoxyadenosine <=> ADP + dAMP (R02089, EC 2.7.1.76). Catalysed by deoxyadenosine/deoxycytidine kinase: PQO05_19600.
  Deoxyadenosine <=> Adenine. Deoxyadenosine + Orthophosphate <=> Adenine + 2-Deoxy-D-ribose 1-phosphate (R02557, EC 2.4.2.1). Catalysed by purine-nucleoside phosphorylase: PQO05_03830.

## Modules complete in this genome
  Adenine ribonucleotide biosynthesis, IMP => ADP,ATP (M00049)
  Guanine ribonucleotide biosynthesis, IMP => GDP,GTP (M00050)
  Pyrimidine ribonucleotide biosynthesis, UMP => UDP/UTP,CDP/CTP (M00052)
  Deoxyribonucleotide biosynthesis, ADP/GDP/CDP/UDP => dATP/dGTP/dCTP/dUTP (M00053)
  Guanine ribonucleotide degradation, GMP => Urate (M00959)
